One subsystem of EMBL GEMs Rodentibacter heylii 1998236014, a genome-scale metabolic model of Rodentibacter heylii 1998236014: 26 reactions and 18 genes.
The model file names no subsystems; reactions are grouped by the subsystem or pathway that their identifiers have in BiGG, VMH, KEGG or MetaCyc, so a group may be only a fragment of its pathway.

1. Murein D,D-endopeptidase (murein3px4p) (periplasm)
   H2O + Two disacharide linked murein units, tripeptide crosslinked tetrapeptide (A2pm->D-ala) (middle of chain) → Two linked disacharide tetrapeptide and tripeptide murein units (uncrosslinked, middle of chain)  (periplasm)
   Genes: WP_077463341.1 or WP_077464447.1

2. Murein lytic transglycosylase (murein4p3p) (periplasm)
   Two linked disacharide tetrapeptide and tripeptide murein units (uncrosslinked, middle of chain) → N-Acetyl-D-glucosamine(anhydrous)N-Acetylmuramyl-tripeptide + N-Acetyl-D-glucosamine(anhydrous)N-Acetylmuramyl-tetrapeptide  (periplasm)
   Genes: WP_077462363.1 or WP_077462446.1 or WP_077462480.1 or WP_077463689.1 or WP_077464552.1

3. N-Acetyl-D-glucosamine(anhydrous)N-Acetylmuramyl-tripeptide amidase (periplasm)
   N-Acetyl-D-glucosamine(anhydrous)N-Acetylmuramyl-tripeptide + H2O → L-alanine-D-glutamate-meso-2,6-diaminoheptanedioate + N-Acetyl-D-glucosamine(anhydrous)N-Acetylmuramic acid  (periplasm)
   Genes: WP_077463031.1

4. GlcNAc-anhMurNAc transport in via proton symport (periplasm)
   N-Acetyl-D-glucosamine(anhydrous)N-Acetylmuramic acid [periplasm] + H+ [periplasm] → N-Acetyl-D-glucosamine(anhydrous)N-Acetylmuramic acid [cytosol] + H+ [cytosol]
   Genes: WP_077464230.1

5. N-Acetyl-D-glucosamine(anhydrous)N-Acetylmuramyl beta -1,4-N-acetylglucosaminidase
   N-Acetyl-D-glucosamine(anhydrous)N-Acetylmuramic acid + H2O → N-Acetyl-D-glucosamine + 1,6-anhydrous-N-Acetylmuramate  (cytosol)
   Genes: WP_077462545.1

6. N-acetylglucosamine kinase, EC 2.7.1.59
   N-Acetyl-D-glucosamine + ATP → N-Acetyl-D-glucosamine 6-phosphate + ADP + H+  (cytosol)
   Genes: WP_077463191.1

7. 1,6-anhydrous-N-Acetylmuramate kinase
   1,6-anhydrous-N-Acetylmuramate + ATP + H2O → N-acetylmuramate 6-phosphate + ADP + H+  (cytosol)

8. GlcNAc-anhMurNAc tripeptide transport in via proton symport (periplasm)
   N-Acetyl-D-glucosamine(anhydrous)N-Acetylmuramyl-tripeptide [periplasm] + H+ [periplasm] → N-Acetyl-D-glucosamine(anhydrous)N-Acetylmuramyl-tripeptide [cytosol] + H+ [cytosol]
   Genes: WP_077464230.1

9. N-Acetyl-D-glucosamine(anhydrous)N-Acetylmuramyl-tripeptide amidase
   N-Acetyl-D-glucosamine(anhydrous)N-Acetylmuramyl-tripeptide + H2O → L-alanine-D-glutamate-meso-2,6-diaminoheptanedioate + N-Acetyl-D-glucosamine(anhydrous)N-Acetylmuramic acid  (cytosol)
   Genes: WP_077462565.1

10. UDP-N-acetylmuramate:L-alanyl-gamma-D-glutamyl-meso-diaminopimelate ligase
   L-alanine-D-glutamate-meso-2,6-diaminoheptanedioate + ATP + UDP-N-acetylmuramate → ADP + H+ + Phosphate + UDP-N-acetylmuramoyl-L-alanyl-D-gamma-glutamyl-meso-2,6-diaminopimelate  (cytosol)
   Genes: WP_077462365.1

11. N-Acetyl-D-glucosamine(anhydrous)N-Acetylmuramyl-tripeptide beta -1,4-N-acetylglucosaminidase
   N-Acetyl-D-glucosamine(anhydrous)N-Acetylmuramyl-tripeptide + H2O → N-Acetyl-D-glucosamine + 1,6-anhydrous-N-Acetylmuramyl-tripeptide  (cytosol)
   Genes: WP_077462545.1

12. Anhydrous-N-Acetylmuramyl-tripeptide amidase
   1,6-anhydrous-N-Acetylmuramyl-tripeptide + H2O → L-alanine-D-glutamate-meso-2,6-diaminoheptanedioate + 1,6-anhydrous-N-Acetylmuramate  (cytosol)
   Genes: WP_077462565.1

13. N-Acetyl-D-glucosamine(anhydrous)N-Acetylmuramyl-tetrapeptide amidase (periplasm)
   N-Acetyl-D-glucosamine(anhydrous)N-Acetylmuramyl-tetrapeptide + H2O → L-alanine-D-glutamate-meso-2,6-diaminoheptanedioate-D-alanine + N-Acetyl-D-glucosamine(anhydrous)N-Acetylmuramic acid  (periplasm)
   Genes: WP_077463031.1

14. GlcNAc-anhMurNAc tetrapeptide transport in via proton symport (periplasm)
   N-Acetyl-D-glucosamine(anhydrous)N-Acetylmuramyl-tetrapeptide [periplasm] + H+ [periplasm] → N-Acetyl-D-glucosamine(anhydrous)N-Acetylmuramyl-tetrapeptide [cytosol] + H+ [cytosol]
   Genes: WP_077464230.1

15. N-Acetyl-D-glucosamine(anhydrous)N-Acetylmuramyl-tetrapeptide amidase
   N-Acetyl-D-glucosamine(anhydrous)N-Acetylmuramyl-tetrapeptide + H2O → L-alanine-D-glutamate-meso-2,6-diaminoheptanedioate-D-alanine + N-Acetyl-D-glucosamine(anhydrous)N-Acetylmuramic acid  (cytosol)
   Genes: WP_077462565.1

16. UDP-N-acetylmuramate:L-alanyl-gamma-D-glutamyl-meso-diaminopimelate-D-alanine ligase
   L-alanine-D-glutamate-meso-2,6-diaminoheptanedioate-D-alanine + ATP + UDP-N-acetylmuramate → ADP + H+ + Phosphate + UDP-N-acetylmuramoyl-L-alanyl-D-gamma-glutamyl-meso-2,6-diaminopimelate-D-alanine  (cytosol)
   Genes: WP_077462365.1

17. UDP-N-acetylmuramoyl-L-alanyl-D-gamma-glutamyl-meso-2,6-diaminopimelate-D-alanine L,D-carboxypeptidase
   H2O + UDP-N-acetylmuramoyl-L-alanyl-D-gamma-glutamyl-meso-2,6-diaminopimelate-D-alanine → D-Alanine + UDP-N-acetylmuramoyl-L-alanyl-D-gamma-glutamyl-meso-2,6-diaminopimelate  (cytosol)

18. N-Acetyl-D-glucosamine(anhydrous)N-Acetylmuramyl-tetrapeptide beta -1,4-N-acetylglucosaminidase
   N-Acetyl-D-glucosamine(anhydrous)N-Acetylmuramyl-tetrapeptide + H2O → N-Acetyl-D-glucosamine + 1,6-anhydrous-N-Acetylmuramyl-tetrapeptide  (cytosol)
   Genes: WP_077462545.1

19. Anhydrous-N-Acetylmuramyl-tetrapeptide amidase
   1,6-anhydrous-N-Acetylmuramyl-tetrapeptide + H2O → L-alanine-D-glutamate-meso-2,6-diaminoheptanedioate-D-alanine + 1,6-anhydrous-N-Acetylmuramate  (cytosol)
   Genes: WP_077462565.1

20. Murein D,D-endopeptidase (murein5px4p) (periplasm)
   H2O + Two disacharide linked murein units, pentapeptide crosslinked tetrapeptide (A2pm->D-ala) (middle of chain) → Two linked disacharide pentapeptide and tetrapeptide murein units (uncrosslinked, middle of chain)  (periplasm)
   Genes: WP_077463341.1 or WP_077464447.1

21. Murein D,D-endopeptidase (murein4px4px4p) (periplasm)
   H2O + Three disacharide linked murein units (tetrapeptide crosslinked tetrapeptide (A2pm->D-ala) & tetrapeptide corsslinked tetrapeptide (A2pm->D-ala)) (middle of chain) → Three disacharide linked murein units (tetrapeptide crosslinked tetrapeptide (A2pm->D-ala), one uncrosslinked tetrapaptide) (middle of chain)  (periplasm)
   Genes: WP_077463341.1 or WP_077464447.1

22. Murein lytic transglycosylase (murein4px4p4p) (periplasm)
   Three disacharide linked murein units (tetrapeptide crosslinked tetrapeptide (A2pm->D-ala), one uncrosslinked tetrapaptide) (middle of chain) → N-Acetyl-D-glucosamine(anhydrous)N-Acetylmuramyl-tetrapeptide + Two disacharide linked murein units, tetrapeptide corsslinked tetrapeptide (A2pm->D-ala) (middle of chain)  (periplasm)
   Genes: WP_077462363.1 or WP_077462446.1 or WP_077462480.1 or WP_077463689.1 or WP_077464552.1

23. Murein D,D-endopeptidase (murein4px4p) (periplasm)
   H2O + Two disacharide linked murein units, tetrapeptide corsslinked tetrapeptide (A2pm->D-ala) (middle of chain) → Two linked disacharide tetrapeptide murein units (uncrosslinked, middle of chain)  (periplasm)
   Genes: WP_077463341.1 or WP_077464447.1

24. Murein lytic transglycosylase (murein4p4p) (periplasm)
   Two linked disacharide tetrapeptide murein units (uncrosslinked, middle of chain) → 2 N-Acetyl-D-glucosamine(anhydrous)N-Acetylmuramyl-tetrapeptide  (periplasm)
   Genes: WP_077462363.1 or WP_077462446.1 or WP_077462480.1 or WP_077463689.1 or WP_077464552.1

25. Murein L,D-endopeptidase (murein5px3p) (periplasm)
   H2O + Two disacharide linked murein units, pentapeptide corsslinked tripeptide (A2pm->A2pm) (middle of chain) → Two linked disacharide pentapeptide and tripeptide murein units (uncrosslinked, middle of chain)  (periplasm)
   Genes: WP_077462505.1 or WP_077462974.1 or WP_077463065.1 or WP_077464396.1 or WP_077464429.1

26. Murein lytic transglycosylase (murein3p3p) (periplasm)
   Two linked disacharide tripeptide murein units (uncrosslinked, middle of chain) → 2 N-Acetyl-D-glucosamine(anhydrous)N-Acetylmuramyl-tripeptide  (periplasm)
   Genes: WP_077462363.1 or WP_077462446.1 or WP_077462480.1 or WP_077463689.1 or WP_077464552.1

Genes: WP_077463191.1, WP_077462565.1, WP_077463031.1, WP_077462545.1, WP_077464230.1, WP_077463341.1, WP_077464447.1, WP_077462505.1, WP_077462974.1, WP_077463065.1, WP_077464396.1, WP_077464429.1, WP_077462363.1, WP_077462446.1, WP_077462480.1, WP_077463689.1, WP_077464552.1, WP_077462365.1

Subsystem: Murein Recycling